One subsystem of AGORA2 Enterococcus faecalis B1249, a genome-scale metabolic model of Enterococcus faecalis B1249, version 2.01: 174 reactions and 182 genes (part 1 of 2).

1. 1,5-Diaminopentane (cadaverine) export
   1,5-Diaminopentane [cytosol] -> 1,5-Diaminopentane [extracellular space]

2. 2-Oxobutanoate transport via proton symport, reversible
   2-Oxobutanoate [extracellular space] + H+ [extracellular space] <-> 2-Oxobutanoate [cytosol] + H+ [cytosol]

3. 4-aminobenzoic acid transport via proton symport
   4-Aminobenzoate [extracellular space] + H+ [extracellular space] -> 4-Aminobenzoate [cytosol] + H+ [cytosol]

4. 5-Fluorouracil transport via Faciliated Diffusion
   5-Fluorouracil [extracellular space] <-> 5-Fluorouracil [cytosol]

5. Acetaldehyde Reversible Transport
   Acetaldehyde [extracellular space] <-> Acetaldehyde [cytosol]

6. N-acetylglucosamine transport via proton symport irreversible
   N-acetyl-D-glucosamine [extracellular space] + H+ [extracellular space] -> N-acetyl-D-glucosamine [cytosol] + H+ [cytosol]

7. N-Acetyl-D-glucosamine transport via PEP:Pyr PTS, EC 2.7.1.69
   N-acetyl-D-glucosamine [extracellular space] + Phosphoenolpyruvate [cytosol] -> N-acetyl-D-glucosamine 6-phosphate(2-) [cytosol] + Pyruvate [cytosol]
   Genes: SO3_RS09765 and (SO3_RS08930 or SO3_RS13705 or SO3_RS08925) and (SO3_RS08925 or SO3_RS08930 or SO3_RS13705) and unknown gene

8. Transport of Pyruvate Reversible via Proton Symport
   H+ [extracellular space] + Pyruvate [extracellular space] <-> H+ [cytosol] + Pyruvate [cytosol]

9. R acetoin diffusion
   (R)-Acetoin [extracellular space] <-> (R)-Acetoin [cytosol]

10. acetate transporter
   Acetate [extracellular space] <-> Acetate [cytosol]

11. adenine transport in via proton symport
   Adenine [extracellular space] + H+ [extracellular space] -> Adenine [cytosol] + H+ [cytosol]

12. Adenosine Transport Cnt3
   Adenosine [extracellular space] + H+ [extracellular space] <-> Adenosine [cytosol] + H+ [cytosol]

13. Adenosylcobalamin transport via ABC system
   Adenosylcobalamin [extracellular space] + ATP [cytosol] + H2O [cytosol] -> Adenosylcobalamin [cytosol] + ADP [cytosol] + H+ [cytosol] + phosphate [cytosol]
   Genes: 1157380.3.1886_56.peg

14. L-alanyl-L-aspartate transport via ABC system
   L-alanyl-L-aspartate [extracellular space] + ATP [cytosol] + H2O [cytosol] -> ADP [cytosol] + L-alanyl-L-aspartate [cytosol] + H+ [cytosol] + phosphate [cytosol]
   Genes: (SO3_RS04750 or SO3_RS10695) or (SO3_RS04740 or SO3_RS10685) or (SO3_RS04755 or SO3_RS10690) or (SO3_RS11490 or SO3_RS06110 or SO3_RS13695 or SO3_RS10215 or SO3_RS19015 or SO3_RS20640 or SO3_RS15005 or SO3_RS04735 or SO3_RS10670 or SO3_RS04615 or SO3_RS08255 or SO3_RS04420 or SO3_RS20635)

15. L-alanyl-L-glutamine transport via ABC system
   L-alanyl-L-glutamine [extracellular space] + ATP [cytosol] + H2O [cytosol] -> ADP [cytosol] + L-alanyl-L-glutamine [cytosol] + H+ [cytosol] + phosphate [cytosol]
   Genes: (SO3_RS04750 or SO3_RS10695) or (SO3_RS04740 or SO3_RS10685) or (SO3_RS04755 or SO3_RS10690) or (SO3_RS08255 or SO3_RS04615 or SO3_RS04420 or SO3_RS20635 or SO3_RS06110 or SO3_RS11490 or SO3_RS20640 or SO3_RS19015 or SO3_RS13695 or SO3_RS10215 or SO3_RS10670 or SO3_RS04735 or SO3_RS15005)

16. L-alanyl-L-glutamate transport via ABC system
   L-alanyl-L-glutamate [extracellular space] + ATP [cytosol] + H2O [cytosol] -> ADP [cytosol] + L-alanyl-L-glutamate [cytosol] + H+ [cytosol] + phosphate [cytosol]
   Genes: (SO3_RS04750 or SO3_RS10695) or (SO3_RS04740 or SO3_RS10685) or (SO3_RS04755 or SO3_RS10690) or (SO3_RS20635 or SO3_RS08255 or SO3_RS04615 or SO3_RS04420 or SO3_RS04735 or SO3_RS10670 or SO3_RS15005 or SO3_RS06110 or SO3_RS11490 or SO3_RS19015 or SO3_RS20640 or SO3_RS10215 or SO3_RS13695)

17. L-alanylglycine transport via ABC system
   L-alanylglycine [extracellular space] + ATP [cytosol] + H2O [cytosol] -> ADP [cytosol] + L-alanylglycine [cytosol] + H+ [cytosol] + phosphate [cytosol]
   Genes: (SO3_RS10695 or SO3_RS04750) or (SO3_RS10685 or SO3_RS04740) or (SO3_RS10690 or SO3_RS04755) or (SO3_RS08255 or SO3_RS04615 or SO3_RS04420 or SO3_RS20635 or SO3_RS06110 or SO3_RS11490 or SO3_RS19015 or SO3_RS20640 or SO3_RS13695 or SO3_RS10215 or SO3_RS10670 or SO3_RS04735 or SO3_RS15005)

18. L-alanyl-L-histidine transport via ABC system
   L-alanyl-L-histidine [extracellular space] + ATP [cytosol] + H2O [cytosol] -> ADP [cytosol] + L-alanyl-L-histidine [cytosol] + H+ [cytosol] + phosphate [cytosol]
   Genes: (SO3_RS04750 or SO3_RS10695) or (SO3_RS04740 or SO3_RS10685) or (SO3_RS10690 or SO3_RS04755) or (SO3_RS15005 or SO3_RS04735 or SO3_RS10670 or SO3_RS11490 or SO3_RS06110 or SO3_RS10215 or SO3_RS13695 or SO3_RS20640 or SO3_RS19015 or SO3_RS20635 or SO3_RS04615 or SO3_RS08255 or SO3_RS04420)

19. L-alanyl-L-leucine transport via ABC system
   L-alanyl-L-leucine [extracellular space] + ATP [cytosol] + H2O [cytosol] -> ADP [cytosol] + L-alanyl-L-leucine [cytosol] + H+ [cytosol] + phosphate [cytosol]
   Genes: (SO3_RS10695 or SO3_RS04750) or (SO3_RS04740 or SO3_RS10685) or (SO3_RS04755 or SO3_RS10690) or (SO3_RS15005 or SO3_RS04735 or SO3_RS10670 or SO3_RS13695 or SO3_RS10215 or SO3_RS20640 or SO3_RS19015 or SO3_RS06110 or SO3_RS11490 or SO3_RS20635 or SO3_RS04420 or SO3_RS04615 or SO3_RS08255)

20. Transport of Alanine via Pat4
   L-alanine [extracellular space] <-> L-alanine [cytosol]
   Genes: 1157380.3.1374.peg

21. L-alanyl-L-threonine transport via ABC system
   L-alanyl-L-threonine [extracellular space] + ATP [cytosol] + H2O [cytosol] -> ADP [cytosol] + L-alanyl-L-threonine [cytosol] + H+ [cytosol] + phosphate [cytosol]
   Genes: (SO3_RS10695 or SO3_RS04750) or (SO3_RS04740 or SO3_RS10685) or (SO3_RS10690 or SO3_RS04755) or (SO3_RS15005 or SO3_RS04735 or SO3_RS10670 or SO3_RS11490 or SO3_RS06110 or SO3_RS10215 or SO3_RS13695 or SO3_RS19015 or SO3_RS20640 or SO3_RS20635 or SO3_RS04615 or SO3_RS08255 or SO3_RS04420)

22. Allatoin transport in via proton symport
   Allantoin [extracellular space] + H+ [extracellular space] <-> Allantoin [cytosol] + H+ [cytosol]
   Genes: SO3_RS05495 or SO3_RS04220

23. arbutin transport via PEP:Pyr PTS
   Arbutin [extracellular space] + Phosphoenolpyruvate [cytosol] -> Arbutin 6-phosphate [cytosol] + Pyruvate [cytosol]
   Genes: (SO3_RS14135 or SO3_RS06970 or SO3_RS18435) and (SO3_RS14135 or SO3_RS06970 or SO3_RS18435) and SO3_RS09765 and unknown gene and (SO3_RS18435 or SO3_RS06970 or SO3_RS14135)

24. L-arabinose transport via ABC system, EC 3.6.3.17
   L-arabinose [extracellular space] + ATP [cytosol] + H2O [cytosol] -> ADP [cytosol] + L-arabinose [cytosol] + H+ [cytosol] + phosphate [cytosol]
   Genes: (SO3_RS17065 and SO3_RS17070 and SO3_RS17075) or SO3_RS10825

25. L-arginine transport via ABC system, EC 3.6.3.21
   L-arginine [extracellular space] + ATP [cytosol] + H2O [cytosol] -> ADP [cytosol] + L-arginine [cytosol] + H+ [cytosol] + phosphate [cytosol]
   Genes: 1157380.3.1173_30.peg or 1157380.3.546_30.peg

26. Y+Lat2 Utilized Transport
   L-arginine [extracellular space] + Ornithine [cytosol] <-> L-arginine [cytosol] + Ornithine [extracellular space]
   Genes: 1157380.3.455.peg

27. L arginine transport in via proton symport
   L-arginine [extracellular space] + H+ [extracellular space] -> L-arginine [cytosol] + H+ [cytosol]

28. arsenobetaine transport in via ABC system
   Arsenobetaine [extracellular space] + ATP [cytosol] + H2O [cytosol] -> ADP [cytosol] + Arsenobetaine [cytosol] + H+ [cytosol] + phosphate [cytosol]
   Genes: SO3_RS18625 and SO3_RS18630 and SO3_RS18630

29. L-asparagine reversible transport via proton symport
   L-asparagine [extracellular space] + H+ [extracellular space] <-> L-asparagine [cytosol] + H+ [cytosol]

30. L-aspartate reversible transport via proton symport
   L-aspartate [extracellular space] + H+ [extracellular space] <-> L-aspartate [cytosol] + H+ [cytosol]

31. Calcium transport via proton antiport, irreversible
   calcium(2+) [extracellular space] + H+ [cytosol] -> calcium(2+) [cytosol] + H+ [extracellular space]

32. Cob(1)alamin transport via ABC system, EC 3.6.3.33
   ATP [cytosol] + Cob(I)alamin [extracellular space] + H2O [cytosol] -> ADP [cytosol] + Cob(I)alamin [cytosol] + H+ [cytosol] + phosphate [cytosol]
   Genes: SO3_RS14290 and SO3_RS14285 and SO3_RS14280 and unknown gene

33. Cob(II)alamin transport via ABC system
   ATP [cytosol] + Cob(II)alamin [extracellular space] + H2O [cytosol] -> ADP [cytosol] + Cob(II)alamin [cytosol] + H+ [cytosol] + phosphate [cytosol]
   Genes: SO3_RS14285 and SO3_RS14280 and SO3_RS14290

34. cadmium transport out via ABC system, EC 3.6.3.3, 3.6.3.46
   ATP [cytosol] + Cadmium [cytosol] + H2O [cytosol] -> ADP [cytosol] + Cadmium [extracellular space] + H+ [cytosol] + phosphate [cytosol]
   Genes: SO3_RS18555 or SO3_RS10515 or SO3_RS09990 or SO3_RS13150

35. cellobiose transport via PEPPyr PTS
   cellobiose [extracellular space] + Phosphoenolpyruvate [cytosol] -> 6-Phospho-beta-D-glucosyl-(1,4)-D-glucose [cytosol] + Pyruvate [cytosol]
   Genes: ((SO3_RS10340 or SO3_RS11185 or SO3_RS13765 or SO3_RS17240 or SO3_RS07075 or SO3_RS11975 or SO3_RS15280 or SO3_RS11215) and SO3_RS11210) or (SO3_RS11970 or SO3_RS11180 or SO3_RS14900 or SO3_RS11205)

36. L-cysteinylglycine transport via ABC system
   ATP [cytosol] + L-cysteinylglycine [extracellular space] + H2O [cytosol] -> ADP [cytosol] + L-cysteinylglycine [cytosol] + H+ [cytosol] + phosphate [cytosol]
   Genes: (SO3_RS04750 or SO3_RS10695) or (SO3_RS10685 or SO3_RS04740) or (SO3_RS04755 or SO3_RS10690) or (SO3_RS20635 or SO3_RS08255 or SO3_RS04615 or SO3_RS04420 or SO3_RS04735 or SO3_RS10670 or SO3_RS15005 or SO3_RS06110 or SO3_RS11490 or SO3_RS20640 or SO3_RS19015 or SO3_RS10215 or SO3_RS13695)

37. choline transport via ABC system
   ATP [cytosol] + Choline [extracellular space] + H2O [cytosol] -> ADP [cytosol] + Choline [cytosol] + H+ [cytosol] + phosphate [cytosol]
   Genes: SO3_RS10480 and SO3_RS10465 and SO3_RS10475 and SO3_RS10470

38. Choline ABC transport
   ATP [cytosol] + Choline sulfate [extracellular space] + H2O [cytosol] -> ADP [cytosol] + Choline sulfate [cytosol] + H+ [cytosol] + phosphate [cytosol]
   Genes: SO3_RS10480 and SO3_RS10475 and SO3_RS10470 and SO3_RS10465

39. citrate transport in via proton symport
   Citrate [extracellular space] + H+ [extracellular space] -> Citrate [cytosol] + H+ [cytosol]

40. CO2 Transporter via Diffusion
   CO2 [extracellular space] <-> CO2 [cytosol]

41. cobalt transport in/out via permease (no H+)
   Co2+ [cytosol] <-> Co2+ [extracellular space]
   Genes: SO3_RS11055

42. L-carnitine transport via ABC system
   ATP [cytosol] + L-Carnitine [extracellular space] + H2O [cytosol] -> ADP [cytosol] + L-Carnitine [cytosol] + H+ [cytosol] + phosphate [cytosol]
   Genes: SO3_RS10480 and SO3_RS10475 and SO3_RS10465 and SO3_RS10470

43. cytosine transport in via proton symport
   cytosine [extracellular space] + H+ [extracellular space] -> cytosine [cytosol] + H+ [cytosol]
   Genes: SO3_RS05495

44. Crotono-betaine ABC transport
   ATP [cytosol] + crotonobetaine [extracellular space] + H2O [cytosol] -> ADP [cytosol] + crotonobetaine [cytosol] + H+ [cytosol] + phosphate [cytosol]
   Genes: SO3_RS18630 and SO3_RS18625 and SO3_RS18630

45. L-cysteine reversible transport via proton symport
   L-cysteine [extracellular space] + H+ [extracellular space] <-> L-cysteine [cytosol] + H+ [cytosol]

46. Gemcitabine (2,2-difluorodeoxycytidine) Purine nucleoside ABC transporter
   ATP [cytosol] + Gemcitabine [extracellular space] + H2O [cytosol] -> ADP [cytosol] + Gemcitabine [cytosol] + H+ [cytosol] + phosphate [cytosol]
   Genes: 1157380.3.482_22.peg or 1157380.3.483_22.peg or 1157380.3.484_23.peg or 1157380.3.485_24.peg or 1157380.3.486_25.peg

47. 2,2-Difluorodeoxyuridine export
   2,2-Difluorodeoxyuridine [cytosol] -> 2,2-Difluorodeoxyuridine [extracellular space]
   Genes: 1157380.3.482_22.peg or 1157380.3.483_22.peg or 1157380.3.484_23.peg or 1157380.3.485_24.peg or 1157380.3.486_25.peg

48. L-Dopa/Dopamine antiport
   L-dopa [extracellular space] + Dopamine [cytosol] <-> L-dopa [cytosol] + Dopamine [extracellular space]
   Genes: 1157380.3.926.peg

49. L-Dopa/Dopamine antiport via Na+ and proton
   L-dopa [extracellular space] + Dopamine [cytosol] + H+ [cytosol] + Sodium [extracellular space] <-> L-dopa [cytosol] + Dopamine [extracellular space] + H+ [extracellular space] + Sodium [cytosol]
   Genes: 1157380.3.927.peg

50. Deoxyribose transport via ABC system
   ATP [cytosol] + 2-deoxy-D-ribose [extracellular space] + H2O [cytosol] -> ADP [cytosol] + 2-deoxy-D-ribose [cytosol] + H+ [cytosol] + phosphate [cytosol]
   Genes: unknown genes and SO3_RS04035 and unknown gene

51. Ethanolamine transport in via proton symport
   Ethanolamine [extracellular space] + H+ [extracellular space] -> Ethanolamine [cytosol] + H+ [cytosol]
   Genes: SO3_RS14190

52. ethanol reversible transport via proton symport
   Ethanol [extracellular space] + H+ [extracellular space] <-> Ethanol [cytosol] + H+ [cytosol]

53. 5-fluorocytosine transport via Faciliated Diffusion
   5-Fluorocytosine [extracellular space] <-> 5-Fluorocytosine [cytosol]

54. iron (II) transport via ABC system
   ATP [cytosol] + Fe2+ [extracellular space] + H2O [cytosol] -> ADP [cytosol] + Fe2+ [cytosol] + H+ [cytosol] + phosphate [cytosol]
   Genes: SO3_RS07960

55. iron (III) transport via ABC system, EC 3.6.3.30
   ATP [cytosol] + Fe3+ [extracellular space] + H2O [cytosol] -> ADP [cytosol] + Fe3+ [cytosol] + H+ [cytosol] + phosphate [cytosol]

56. Ferrichrome transport via ABC module
   ATP [cytosol] + Ferrichrome [extracellular space] + H2O [cytosol] -> ADP [cytosol] + Ferrichrome [cytosol] + H+ [cytosol] + phosphate [cytosol]
   Genes: (SO3_RS04625 and SO3_RS04620 and (SO3_RS04635 or SO3_RS04630)) or unknown genes and SO3_RS06510 and unknown gene)

57. Folate Transport by ABCa11
   ATP [cytosol] + Folate [cytosol] + H2O [cytosol] -> ADP [cytosol] + Folate [extracellular space] + H+ [cytosol] + phosphate [cytosol]
   Genes: 1157380.3.1219_25.peg

58. Folate secretion
   Folate [cytosol] -> Folate [extracellular space]

59. formate transport in via proton symport
   Formate [extracellular space] + H+ [extracellular space] <-> Formate [cytosol] + H+ [cytosol]
   Genes: SO3_RS04560 or SO3_RS13080

60. D-fructose transport via PEP:Pyr PTS
   D-Fructose [extracellular space] + Phosphoenolpyruvate [cytosol] -> D-Fructose 1-phosphate [cytosol] + Pyruvate [cytosol]
   Genes: SO3_RS09795 and unknown gene and SO3_RS09795 and SO3_RS09765 and SO3_RS09795

61. Transport of D-Fructose via Uniport
   D-Fructose [extracellular space] <-> D-Fructose [cytosol]

62. Galactitol transport via PEP:Pyr PTS
   galactitol [extracellular space] + Phosphoenolpyruvate [cytosol] -> Galactitol 1-phosphate [cytosol] + Pyruvate [cytosol]
   Genes: unknown genes and SO3_RS09765 and unknown genes

63. D-galactose transport via ABC system, EC 3.6.3.17
   ATP [cytosol] + D-Galactose [extracellular space] + H2O [cytosol] -> ADP [cytosol] + D-Galactose [cytosol] + H+ [cytosol] + phosphate [cytosol]

64. Galactose Transport (Uniport)
   D-Galactose [extracellular space] <-> D-Galactose [cytosol]

65. D-glucosamine transport via PEP:Pyr PTS
   D-Glucosamine [extracellular space] + Phosphoenolpyruvate [cytosol] -> D-Glucosamine 6-phosphate [cytosol] + Pyruvate [cytosol]
   Genes: SO3_RS09765 and unknown gene

66. gbbtn[c] ABC transport
   ATP [cytosol] + gamma-butyrobetaine [extracellular space] + H2O [cytosol] -> ADP [cytosol] + gamma-butyrobetaine [cytosol] + H+ [cytosol] + phosphate [cytosol]
   Genes: SO3_RS18625 and SO3_RS18630 and SO3_RS18630

67. D-gluconate transport via proton symport, reversible
   D-gluconate [extracellular space] + H+ [extracellular space] <-> D-gluconate [cytosol] + H+ [cytosol]

68. D-glucose transport via ABC system, EC 3.6.3.17
   ATP [cytosol] + D-glucose [extracellular space] + H2O [cytosol] -> ADP [cytosol] + D-glucose [cytosol] + H+ [cytosol] + phosphate [cytosol]
   Genes: (SO3_RS17075 and SO3_RS17065 and SO3_RS17070) or SO3_RS10825

69. D-glucose transport via PEP:Pyr PTS
   D-glucose [extracellular space] + Phosphoenolpyruvate [cytosol] -> D-Glucose 6-phosphate [cytosol] + Pyruvate [cytosol]
   Genes: unknown genes and SO3_RS17845) or unknown genes and SO3_RS09765 and SO3_RS17845 and unknown gene) or ((SO3_RS10920 or SO3_RS05945) and (SO3_RS05945 or SO3_RS10920))

70. L-glutamine transport via ABC system, EC 3.6.3.21
   ATP [cytosol] + L-glutamine [extracellular space] + H2O [cytosol] -> ADP [cytosol] + L-glutamine [cytosol] + H+ [cytosol] + phosphate [cytosol]
   Genes: 1157380.3.1920_24.peg

71. L-glutamate transport via proton symport, reversible
   L-glutamate [extracellular space] + H+ [extracellular space] <-> L-glutamate [cytosol] + H+ [cytosol]
   Genes: SO3_RS07535

72. Glycyl-L-asparagine transport via ABC system
   ATP [cytosol] + Glycyl-L-asparagine [extracellular space] + H2O [cytosol] -> ADP [cytosol] + Glycyl-L-asparagine [cytosol] + H+ [cytosol] + phosphate [cytosol]
   Genes: (SO3_RS10695 or SO3_RS04750) or (SO3_RS10685 or SO3_RS04740) or (SO3_RS04755 or SO3_RS10690) or (SO3_RS10670 or SO3_RS04735 or SO3_RS15005 or SO3_RS19015 or SO3_RS20640 or SO3_RS10215 or SO3_RS13695 or SO3_RS06110 or SO3_RS11490 or SO3_RS20635 or SO3_RS04420 or SO3_RS08255 or SO3_RS04615)

73. Glycyl-L-aspartate transport via ABC system
   ATP [cytosol] + Glycyl-L-aspartate [extracellular space] + H2O [cytosol] -> ADP [cytosol] + Glycyl-L-aspartate [cytosol] + H+ [cytosol] + phosphate [cytosol]
   Genes: (SO3_RS04750 or SO3_RS10695) or (SO3_RS10685 or SO3_RS04740) or (SO3_RS10690 or SO3_RS04755) or (SO3_RS04420 or SO3_RS04615 or SO3_RS08255 or SO3_RS20635 or SO3_RS10215 or SO3_RS13695 or SO3_RS19015 or SO3_RS20640 or SO3_RS11490 or SO3_RS06110 or SO3_RS15005 or SO3_RS10670 or SO3_RS04735)

74. Glycine betaine transport via ABC system
   ATP [cytosol] + glycine betaine [extracellular space] + H2O [cytosol] -> ADP [cytosol] + glycine betaine [cytosol] + H+ [cytosol] + phosphate [cytosol]
   Genes: (SO3_RS18630 and SO3_RS18630 and SO3_RS18625) or SO3_RS09585 or SO3_RS09590 or SO3_RS18625

75. Gly-Cys ABC transporter
   ATP [cytosol] + Gly-Cys [extracellular space] + H2O [cytosol] -> ADP [cytosol] + Gly-Cys [cytosol] + H+ [cytosol] + phosphate [cytosol]
   Genes: (SO3_RS10695 or SO3_RS04750) or (SO3_RS04740 or SO3_RS10685) or (SO3_RS10690 or SO3_RS04755) or (SO3_RS04735 or SO3_RS10670 or SO3_RS15005 or SO3_RS19015 or SO3_RS20640 or SO3_RS10215 or SO3_RS13695 or SO3_RS11490 or SO3_RS06110 or SO3_RS20635 or SO3_RS04420 or SO3_RS08255 or SO3_RS04615)

76. Glycerol Transport via Channel
   Glycerol [cytosol] <-> Glycerol [extracellular space]
   Genes: SO3_RS15170 or SO3_RS15635

77. Glycyl-L-glutamine transport via ABC system
   ATP [cytosol] + Glycyl-L-glutamine [extracellular space] + H2O [cytosol] -> ADP [cytosol] + Glycyl-L-glutamine [cytosol] + H+ [cytosol] + phosphate [cytosol]
   Genes: (SO3_RS10695 or SO3_RS04750) or (SO3_RS04740 or SO3_RS10685) or (SO3_RS10690 or SO3_RS04755) or (SO3_RS11490 or SO3_RS06110 or SO3_RS19015 or SO3_RS20640 or SO3_RS13695 or SO3_RS10215 or SO3_RS10670 or SO3_RS04735 or SO3_RS15005 or SO3_RS08255 or SO3_RS04615 or SO3_RS04420 or SO3_RS20635)

78. Glycyl-L-glutamate transport via ABC system
   ATP [cytosol] + Glycyl-L-glutamate [extracellular space] + H2O [cytosol] -> ADP [cytosol] + Glycyl-L-glutamate [cytosol] + H+ [cytosol] + phosphate [cytosol]
   Genes: (SO3_RS04750 or SO3_RS10695) or (SO3_RS04740 or SO3_RS10685) or (SO3_RS04755 or SO3_RS10690) or (SO3_RS08255 or SO3_RS04615 or SO3_RS04420 or SO3_RS20635 or SO3_RS11490 or SO3_RS06110 or SO3_RS20640 or SO3_RS19015 or SO3_RS10215 or SO3_RS13695 or SO3_RS04735 or SO3_RS10670 or SO3_RS15005)

79. Transport of Glycylleucine by the Apical Pept1 Amino Acid Transporters
   Glycylleucine [extracellular space] + H+ [extracellular space] -> Glycylleucine [cytosol] + H+ [cytosol]
   Genes: (SO3_RS04750 or SO3_RS10695) or (SO3_RS10685 or SO3_RS04740) or (SO3_RS04755 or SO3_RS10690) or (SO3_RS15005 or SO3_RS04735 or SO3_RS10670 or SO3_RS11490 or SO3_RS06110 or SO3_RS10215 or SO3_RS13695 or SO3_RS19015 or SO3_RS20640 or SO3_RS20635 or SO3_RS04615 or SO3_RS08255 or SO3_RS04420)

80. Glycyl-L-methionine transport via ABC system
   ATP [cytosol] + Glycyl-L-methionine [extracellular space] + H2O [cytosol] -> ADP [cytosol] + Glycyl-L-methionine [cytosol] + H+ [cytosol] + phosphate [cytosol]
   Genes: (SO3_RS04750 or SO3_RS10695) or (SO3_RS10685 or SO3_RS04740) or (SO3_RS04755 or SO3_RS10690) or (SO3_RS04420 or SO3_RS04615 or SO3_RS08255 or SO3_RS20635 or SO3_RS10215 or SO3_RS13695 or SO3_RS19015 or SO3_RS20640 or SO3_RS11490 or SO3_RS06110 or SO3_RS15005 or SO3_RS10670 or SO3_RS04735)

Subsystem: Transport, extracellular